CoA synthesis in Flavonifractor plautii ATCC 29863
Subsystem of AGORA 1.03 Flavonifractor plautii ATCC 29863, a genome-scale metabolic model of Flavonifractor plautii ATCC 29863. It holds 11 reactions and 11 genes.

1. acyl-carrier protein synthase (ACPS1), EC 2.7.8.7
   apoprotein + Coenzyme A -> acyl carrier protein + proton + adenosine 3,5-bismonophosphate(4-)  (cytosol)
   Genes: g.26645.CDS.1788

2. 2 dehydropantoate formaldehyde lyase 3 methyl 2 oxobutanoate forming (2DHPL)
   2-Dehydropantoate <-> 3-methyl-2-oxobutanoate + formaldehyde  (cytosol)
   Genes: g.26645.CDS.143

3. 3-methyl-2-oxobutanoate hydroxymethyltransferase (MOHMT), EC 2.1.2.11
   3-methyl-2-oxobutanoate + Water + 5,10-Methylenetetrahydrofolate -> 2-Dehydropantoate + 5,6,7,8-Tetrahydrofolate  (cytosol)
   Genes: g.26645.CDS.143

4. 2 dehydropantoate 2 reductase (DPRr)
   2-Dehydropantoate + proton + Nicotinamide adenine dinucleotide phosphate - reduced <-> Nicotinamide adenine dinucleotide phosphate + (R)-Pantoate  (cytosol)
   Genes: g.26645.CDS.1608 or (g.26645.CDS.2552 or g.26645.CDS.1149) or (g.26645.CDS.1149 or g.26645.CDS.2552)

5. pantothenate synthase (PANTS), EC 6.3.2.1
   beta-alanine + ATP + (R)-Pantoate -> AMP + proton + (R)-Pantothenate + Diphosphate  (cytosol)
   Genes: unknown gene

6. Pantothenate Kinase (PNTK), EC 2.7.1.33
   ATP + (R)-Pantothenate -> D-4-Phosphopantothenate + ADP + proton  (cytosol)
   Genes: g.26645.CDS.223 or g.26645.CDS.808 or g.26645.CDS.2493

7. Phosphopantothenate-Cysteine Ligase (PPNCL3), EC 6.3.2, 6.3.2.5
   D-4-Phosphopantothenate + ATP + L-cysteine -> N-((R)-4-Phosphopantothenoyl)-L-cysteine + AMP + proton + Diphosphate  (cytosol)
   Genes: g.26645.CDS.2680

8. Phosphopantothenoylcysteine Decarboxylase (PPCDC), EC 4.1.1.36
   N-((R)-4-Phosphopantothenoyl)-L-cysteine + proton -> carbon dioxide + Pantetheine 4-phosphate  (cytosol)
   Genes: g.26645.CDS.2680 and g.26645.CDS.2680

9. Phosphopantetheine Adenylyltransferase (Ec 2.7.7.3) (PTPAT)
   ATP + proton + Pantetheine 4-phosphate -> Dephospho-CoA + Diphosphate  (cytosol)
   Genes: g.26645.CDS.3166

10. Dephospho Coenzyme A Kinase (DPCOAK), EC 2.7.1.24
   ATP + Dephospho-CoA -> ADP + Coenzyme A + proton  (cytosol)
   Genes: g.26645.CDS.3432

11. (R)-4-Phosphopantothenate:L-Cysteine Ligase Ec:6.3.2.5 (r0671)
   D-4-Phosphopantothenate + CTP + L-cysteine -> N-((R)-4-Phosphopantothenoyl)-L-cysteine + CMP + proton + Diphosphate  (cytosol)
   Genes: g.26645.CDS.2680

Genes: g.26645.CDS.143, g.26645.CDS.1788, g.26645.CDS.3432, g.26645.CDS.1608, g.26645.CDS.2552, g.26645.CDS.1149, g.26645.CDS.223, g.26645.CDS.808, g.26645.CDS.2493, g.26645.CDS.2680, g.26645.CDS.3166